D-Amino acid metabolism - Burkholderia cenocepacia DWS 37E-2
KEGG pathway bcew00470
Organism: Burkholderia cenocepacia DWS 37E-2 (Prokaryotes > Bacteria > Betaproteobacteria > Burkholderia)
Projected from a reference pathway through KEGG orthologs, so not all of it need apply to this organism.
Only part of this genome's gene assignments is listed here.
Class: Metabolism > Metabolism of other amino acids

Hydroxyproline degradation, trans-4-hydroxy-L-proline => 2-oxoglutarate (module M00948, complete in this genome):
Step 1: Hydroxyproline <=> cis-4-Hydroxy-D-proline (R03296, EC 5.1.1.8). Catalysed by 4-hydroxyproline epimerase: DM40_4178.
Step 2: cis-4-Hydroxy-D-proline => 1-Pyrroline-4-hydroxy-2-carboxylate. cis-4-Hydroxy-D-proline + Acceptor <=> 1-Pyrroline-4-hydroxy-2-carboxylate + Reduced acceptor (R11428, EC 1.5.99.-). Catalysed by D-hydroxyproline dehydrogenase subunit beta: DM40_4179; D-hydroxyproline dehydrogenase subunit alpha: DM40_4181; D-hydroxyproline dehydrogenase subunit gamma: DM40_4180.
Step 3: 1-Pyrroline-4-hydroxy-2-carboxylate => 2,5-Dioxopentanoate. 1-Pyrroline-4-hydroxy-2-carboxylate + H2O <=> 2,5-Dioxopentanoate + Ammonia (R02280, EC 3.5.4.22). Catalysed by 1-pyrroline-4-hydroxy-2-carboxylate deaminase: dapA (DM40_5658).
Step 4: 2,5-Dioxopentanoate => 2-Oxoglutarate. 2,5-Dioxopentanoate + NADP+ + H2O <=> 2-Oxoglutarate + NADPH + H+ (R00264, EC 1.2.1.26). Catalysed by 2,5-dioxopentanoate dehydrogenase: DM40_3166, DM40_4176, DM40_5654.

D-Arginine racemization, D-arginine => L-arginine (module M00947, partly present):
Step 1: D-Arginine => 5-Guanidino-2-oxopentanoate. Reaction R11018.
Step 2: 5-Guanidino-2-oxopentanoate => L-Arginine. 5-Guanidino-2-oxopentanoate + NADH + H+ + Ammonia <=> L-Arginine + NAD+ + H2O (R11031, EC 1.4.1.25). Catalysed by L-arginine dehydrogenase: DM40_1511. Alternatively: 5-Guanidino-2-oxopentanoate + NADPH + H+ + Ammonia <=> L-Arginine + NADP+ + H2O (R11032, EC 1.4.1.25). Catalysed by L-arginine dehydrogenase: DM40_1511.

Further reactions:
D-Ornithine <=> 5-Amino-2-oxopentanoic acid. D-Ornithine + 2-Oxo acid <=> 5-Amino-2-oxopentanoic acid + D-Amino acid (R02459, EC 2.6.1.21). Catalysed by D-alanine transaminase: DM40_492.
D-Arginine <=> 5-Guanidino-2-oxopentanoate. D-Arginine + 2-Oxo acid <=> 5-Guanidino-2-oxopentanoate + D-Amino acid (R02924, EC 2.6.1.21). Catalysed by D-alanine transaminase: DM40_492.
L-Arginine <=> D-Arginine (R00567, EC 5.1.1.10). Catalysed by amino-acid racemase: DM40_2783.
L-Alanine <=> D-Alanine (R00401, EC 5.1.1.1). Catalysed by alanine racemase: alr (DM40_2675), alr (DM40_4123).
D-Alanine <=> Pyruvate. D-Alanine + 2-Oxoglutarate <=> Pyruvate + D-Glutamate (R01148, EC 2.6.1.21). Catalysed by D-alanine transaminase: DM40_492.
D-Alanine => D-Alanyl-D-alanine. ATP + 2 D-Alanine <=> ADP + Orthophosphate + D-Alanyl-D-alanine (R01150, EC 6.3.2.4). Catalysed by D-alanine-D-alanine ligase: DM40_1268.
D-Alanine <=> Pyruvate. D-Amino acid + Pyruvate <=> 2-Oxo acid + D-Alanine (R01344, EC 2.6.1.21). Catalysed by D-alanine transaminase: DM40_492.
L-Glutamine <=> D-Glutamine (R00579, EC 5.1.1.10). Catalysed by amino-acid racemase: DM40_2783.
D-Glutamine => D-Glutamate. D-Glutamine + H2O <=> D-Glutamate + Ammonia (R01579, EC 3.5.1.2). Catalysed by glutaminase: glsA (DM40_4892).
D-Glutamate => UDP-N-acetylmuramoyl-L-alanyl-D-glutamate. ATP + UDP-N-acetylmuramoyl-L-alanine + D-Glutamate <=> ADP + Orthophosphate + UDP-N-acetylmuramoyl-L-alanyl-D-glutamate (R02783, EC 6.3.2.9). Catalysed by UDP-N-acetylmuramoylalanine--D-glutamate ligase: murD (DM40_1264).
L-Glutamate <=> D-Glutamate (R00260, EC 5.1.1.3). Catalysed by glutamate racemase: murI (DM40_2841).
L-Serine <=> D-Serine (R00589, EC 5.1.1.10). Catalysed by amino-acid racemase: DM40_2783.
L-Ornithine <=> D-Ornithine (R00672, EC 5.1.1.10). Catalysed by amino-acid racemase: DM40_2783.
D-Phenylalanine => Phenylpyruvate. D-Phenylalanine + H2O + Quinone <=> Phenylpyruvate + Ammonia + Hydroquinone (R01374, EC 1.4.5.1). Catalysed by D-amino-acid dehydrogenase: DM40_1725.
D-Phenylalanine <=> Phenylpyruvate. D-Phenylalanine + 2-Oxoglutarate <=> Phenylpyruvate + D-Glutamate (R01582, EC 2.6.1.21). Catalysed by D-alanine transaminase: DM40_492.
L-Cysteine <=> D-Cysteine (R00903, EC 5.1.1.10). Catalysed by amino-acid racemase: DM40_2783.
L-Proline <=> D-Proline (R01255, EC 5.1.1.4). Catalysed by proline racemase: DM40_4354.
LL-2,6-Diaminoheptanedioate <=> meso-2,6-Diaminoheptanedioate (R02735, EC 5.1.1.7). Catalysed by diaminopimelate epimerase: dapF (DM40_686).
meso-2,6-Diaminoheptanedioate => L-Lysine. meso-2,6-Diaminoheptanedioate <=> L-Lysine + CO2 (R00451, EC 4.1.1.20). Catalysed by diaminopimelate decarboxylase: lysA (DM40_4837).
L-Lysine <=> D-Lysine (R00460, EC 5.1.1.10). Catalysed by amino-acid racemase: DM40_2783.
D-Lysine => 6-Amino-2-oxohexanoate. D-Lysine + 2-Oxo acid <=> 6-Amino-2-oxohexanoate + D-Amino acid (R02851, EC 2.6.1.21). Catalysed by D-alanine transaminase: DM40_492.

Modules complete in this genome:
Hydroxyproline degradation, trans-4-hydroxy-L-proline => 2-oxoglutarate (M00948)
